One subsystem of Path2Models BMID000000140525, a genome-scale metabolic model of Klebsiella pneumoniae subsp. pneumoniae (strain ATCC 700721 / MGH 78578): 3 reactions and 6 genes.
The model assigns no subsystems; reactions are grouped by the KEGG pathway of their KEGG reaction, so a group may be only a fragment of its pathway. Arrows are two-way because the pipeline did not curate directions.

1. (R)-3-Hydroxybutanoate:NAD+ oxidoreductase, EC 1.1.1.30
   (R)-3-hydroxybutanoate + NAD(+) <=> H(+) + NADH(2-) + acetoacetate  (intracellular)
   Genes: KPN_02057

2. succinyl-CoA:acetoacetate CoA-transferase, EC 2.8.3.5
   acetoacetate + succinyl-CoA(5-) <=> acetoacetyl-CoA(4-) + succinate(2-)  (intracellular)
   Genes: KPN_02053 or KPN_02054

3. Acetyl-CoA:acetyl-CoA C-acetyltransferase, EC 2.3.1.16, 2.3.1.9
   CoA + acetoacetyl-CoA(4-) <=> 2 acetyl-CoA(4-)  (intracellular)
   Genes: KPN_01693 or KPN_02055 or KPN_03268

Subsystem: Synthesis and degradation of ketone bodies